Amino sugar and nucleotide sugar metabolism in an organism or community that the file does not name
Subsystem of M_xanthus_model_V5_5 (BondonMickael/M_xanthus-E_coli-Predation), a genome-scale metabolic model of an organism or community that the file does not name. It holds 10 reactions and 8 genes.
The model file names no subsystems; reactions are grouped by the subsystem or pathway that their identifiers have in BiGG, VMH, KEGG or MetaCyc, so a group may be only a fragment of its pathway.

1. chitobiose N-acetylglucosaminohydrolase [c], EC 3.2.1.52
   Chitobiose + H2O -> 2 N-Acetyl-D-glucosamine  (cytosol)
   Genes: MXAN_4587

2. Acetyl-CoA:D-glucosamine-1-phosphate N-acetyltransferase, EC 2.3.1.157
   Acetyl-CoA + D-Glucosamine1-phosphate -> N-Acetyl-D-glucosamine1-phosphate + CoA + H+  (cytosol)
   Genes: MXAN_1385

3. UTP:N-acetyl-alpha-D-glucosamine-1-phosphate uridylyltransferase, EC 2.7.7.23
   N-Acetyl-D-glucosamine1-phosphate + H+ + UTP -> PPi + UDP-N-acetylglucosamine  (cytosol)
   Genes: MXAN_1385

4. UDP-N-acetyl-D-glucosamine 2-epimerase, EC 5.1.3.14, 3.2.1.183
   H2O + UDP-N-acetylglucosamine -> N-Acetyl-D-mannosamine + H+ + UDP  (cytosol)
   Genes: MXAN_1101

5. UDP-N-acetyl-D-glucosamine 2-epimerase, EC 5.1.3.14
   UDP-N-acetylglucosamine <-> UDP-N-acetyl-D-mannosamine  (cytosol)
   Genes: MXAN_1101

6. Phosphoenolpyruvate:UDP-N-acetyl-D-glucosamine 1-carboxyvinyl-transferase [c], EC 2.5.1.7
   Phosphoenolpyruvate + UDP-N-acetylglucosamine -> Phosphate + UDP-N-acetylglucosamine enolpyruvate  (cytosol)
   Genes: MXAN_4909

7. UDP-N-acetylmuramate:NADP+ oxidoreductase, EC 1.1.1.158, 1.3.1.98
   H+ + NADPH + UDP-N-acetylglucosamine enolpyruvate -> NADP + UDP-MurNAc  (cytosol)
   Genes: MXAN_5602 or MXAN_5602

8. UDP-N-acetyl-D-glucosamine:NAD+ 6-oxidoreductase, EC 1.1.1.136
   H2O + 2 NAD + UDP-N-acetylglucosamine <-> UDP-N-acetyl-D-glucosaminouronate + 3 H+ + 2 NADH  (cytosol)
   Genes: MXAN_2689

9. D-Glucosamine 1-phosphate 1,6-phosphomutase, EC 5.4.2.10
   D-Glucosamine1-phosphate <-> D-Glucosamine phosphate  (cytosol)
   Genes: MXAN_4352

10. D-glucosamine-6-phosphate aminohydrolase (ketol isomerizing) [c], EC 3.5.99.6
   D-Glucosamine phosphate + H2O -> D-fructose-6-phosphate + NH3  (cytosol)
   Genes: MXAN_6371

Genes: MXAN_1101, MXAN_6371, MXAN_5602, MXAN_4909, MXAN_4587, MXAN_2689, MXAN_1385, MXAN_4352